A KEGG organism pathway
Organism: Aneurinibacillus soli (Prokaryotes > Bacteria > Bacilli > Aneurinibacillus)
Projected from a reference pathway through KEGG orthologs, so not all of it need apply to this organism.

Reaction sequence 1:
1. Sulfate => Adenylyl sulfate. ATP + Sulfate <=> Diphosphate + Adenylyl sulfate (R00529, EC 2.7.7.4). Catalysed by sulfate adenylyltransferase: sat (CB4_03914).
2. Adenylyl sulfate => 3'-Phosphoadenylyl sulfate. ATP + Adenylyl sulfate <=> ADP + 3'-Phosphoadenylyl sulfate (R00509, EC 2.7.1.25). Catalysed by adenylylsulfate kinase: cysC (CB4_03913).
3. 3'-Phosphoadenylyl sulfate => Sulfite. Thioredoxin + 3'-Phosphoadenylyl sulfate <=> Thioredoxin disulfide + Sulfite + Adenosine 3',5'-bisphosphate (R02021, EC 1.8.4.8). Catalysed by phosphoadenosine phosphosulfate reductase: cysH (CB4_03915).
4. Sulfite => Hydrogen sulfide. Hydrogen sulfide + 3 NADP+ + 3 H2O <=> Sulfite + 3 NADPH + 3 H+ (R00858, EC 1.8.1.2). Catalysed by sulfite reductase (NADPH) flavoprotein alpha-component: cysJ (CB4_01929).

Further reactions:
* Hydrogen sulfide => L-Cysteine. O-Acetyl-L-serine + Hydrogen sulfide <=> L-Cysteine + Acetate (R00897, EC 2.5.1.47). Catalysed by cysteine synthase: cysK (CB4_00277).

This pathway is Sulfur cycle - Aneurinibacillus soli.
KEGG pathway asoc01320
Class: Pathway map

Modules complete in this genome:
* Cysteine biosynthesis, serine => cysteine (M00021)
